Transport, periplasmatic in Escherichia coli KTE141 (part 4 of 6)
Subsystem of AGORA2 Escherichia coli KTE141, a genome-scale metabolic model of Escherichia coli KTE141, version 2.01. It holds 1135 reactions.

565. sn-Glycerol 3-phosphate transport via ABC system, periplasmatic (GLYC3Pabcpp), EC 3.6.3.20
   ATP [cytosol] + Glycerol 3-phosphate [periplasm] + H2O [cytosol] → ADP [cytosol] + Glycerol 3-phosphate [cytosol] + H+ [cytosol] + phosphate [cytosol]

566. glycerol-3-phosphate transport in via proton symport irreversible, periplasmatic (GLYC3Ptipp)
   Glycerol 3-phosphate [periplasm] + H+ [periplasm] → Glycerol 3-phosphate [cytosol] + H+ [cytosol]

567. glycolate diffusion extracellular to periplasm (GLYCLTtex)
   glycolate [extracellular space] ⇌ glycolate [periplasm]

568. glycolate transport via proton symport, reversible, periplasmatic (GLYCLTt2rpp)
   glycolate [periplasm] + H+ [periplasm] ⇌ glycolate [cytosol] + H+ [cytosol]

569. Gly-Cys diffusion extracellular to periplasm (GLYCYStex)
   Gly-Cys [extracellular space] ⇌ Gly-Cys [periplasm]

570. Gly-Cys ABC transporter, periplasmatic (GLYCYSabcpp)
   ATP [cytosol] + Gly-Cys [periplasm] + H2O [cytosol] → ADP [cytosol] + Gly-Cys [cytosol] + H+ [cytosol] + phosphate [cytosol]

571. Glycerol diffusion extracellular to periplasm (GLYCtex)
   Glycerol [extracellular space] ⇌ Glycerol [periplasm]

572. Glycerol Transport via Channel, periplasmatic (GLYCtpp)
   Glycerol [cytosol] ⇌ Glycerol [periplasm]

573. Glycyl-L-glutamine diffusion extracellular to periplasm (GLYGLNtex)
   Glycyl-L-glutamine [extracellular space] ⇌ Glycyl-L-glutamine [periplasm]

574. Glycyl-L-glutamine transport via ABC system, periplasmatic (GLYGLNabcpp)
   ATP [cytosol] + Glycyl-L-glutamine [periplasm] + H2O [cytosol] → ADP [cytosol] + Glycyl-L-glutamine [cytosol] + H+ [cytosol] + phosphate [cytosol]

575. Glycyl-L-glutamate diffusion extracellular to periplasm (GLYGLUtex)
   Glycyl-L-glutamate [extracellular space] ⇌ Glycyl-L-glutamate [periplasm]

576. Glycyl-L-glutamate transport via ABC system, periplasmatic (GLYGLUabcpp)
   ATP [cytosol] + Glycyl-L-glutamate [periplasm] + H2O [cytosol] → ADP [cytosol] + Glycyl-L-glutamate [cytosol] + H+ [cytosol] + phosphate [cytosol]

577. Glycylleucine diffusion extracellular to periplasm (GLYLEUtex)
   Glycylleucine [extracellular space] ⇌ Glycylleucine [periplasm]

578. Transport of Glycylleucine by the Apical Pept1 Amino Acid Transporters, periplasmatic (GLYLEUPEPT1tcpp)
   Glycylleucine [periplasm] + H+ [periplasm] → Glycylleucine [cytosol] + H+ [cytosol]

579. Glycyl-L-methionine diffusion extracellular to periplasm (GLYMETtex)
   Glycyl-L-methionine [extracellular space] ⇌ Glycyl-L-methionine [periplasm]

580. Glycyl-L-methionine transport via ABC system, periplasmatic (GLYMETabcpp)
   ATP [cytosol] + Glycyl-L-methionine [periplasm] + H2O [cytosol] → ADP [cytosol] + Glycyl-L-methionine [cytosol] + H+ [cytosol] + phosphate [cytosol]

581. Glycylphenylalanine diffusion extracellular to periplasm (GLYPHEtex)
   Glycylphenylalanine [extracellular space] ⇌ Glycylphenylalanine [periplasm]

582. Glycyl-L-phenylalanine transport via ABC system, periplasmatic (GLYPHEabcpp)
   ATP [cytosol] + Glycylphenylalanine [periplasm] + H2O [cytosol] → ADP [cytosol] + Glycylphenylalanine [cytosol] + H+ [cytosol] + phosphate [cytosol]

583. Glycylproline diffusion extracellular to periplasm (GLYPROtex)
   Glycylproline [extracellular space] ⇌ Glycylproline [periplasm]

584. Glycyl-L-proline transport via ABC system, periplasmatic (GLYPROabcpp)
   ATP [cytosol] + Glycylproline [periplasm] + H2O [cytosol] → ADP [cytosol] + Glycylproline [cytosol] + H+ [cytosol] + phosphate [cytosol]

585. Glycyl-L-tyrosine diffusion extracellular to periplasm (GLYTYRtex)
   Glycyl-L-tyrosine [extracellular space] ⇌ Glycyl-L-tyrosine [periplasm]

586. Glycyl-L-tyrosine transport via ABC system, periplasmatic (GLYTYRabcpp)
   ATP [cytosol] + Glycyl-L-tyrosine [periplasm] + H2O [cytosol] → ADP [cytosol] + Glycyl-L-tyrosine [cytosol] + H+ [cytosol] + phosphate [cytosol]

587. Glycine diffusion extracellular to periplasm (GLYtex)
   Glycine [extracellular space] ⇌ Glycine [periplasm]

588. Glycine Reversible Transport via Proton Symport, periplasmatic (GLYt2rpp)
   Glycine [periplasm] + H+ [periplasm] ⇌ Glycine [cytosol] + H+ [cytosol]

589. Gemfibrozil 1-O-Beta-Glucuronide diffusion extracellular to periplasm (GMFL_GLCtex)
   Gemfibrozil 1-O-Beta-Glucuronide [extracellular space] ⇌ Gemfibrozil 1-O-Beta-Glucuronide [periplasm]

590. Glucuronate transport in via proton symport Gemfibrozil 1-O-Beta-Glucuronide, periplasmatic (GMFL_GLCt2pp)
   Gemfibrozil 1-O-Beta-Glucuronide [periplasm] + H+ [periplasm] → Gemfibrozil 1-O-Beta-Glucuronide [cytosol] + H+ [cytosol]

591. M3 Glucuronide diffusion extracellular to periplasm (GMFL_MIII_GLCtex)
   M3 Glucuronide [extracellular space] ⇌ M3 Glucuronide [periplasm]

592. Glucuronate transport in via proton symport M3 Glucuronide, periplasmatic (GMFL_MIII_GLCt2pp)
   M3 Glucuronide [periplasm] + H+ [periplasm] → M3 Glucuronide [cytosol] + H+ [cytosol]

593. beta-glucuronidase reaction product export Gemfibrozil M3 (Benzoic Acid Metabolite), periplasmatic (GMFL_MIIItepp)
   Gemfibrozil M3 (Benzoic Acid Metabolite) [cytosol] → Gemfibrozil M3 (Benzoic Acid Metabolite) [periplasm]

594. Gemfibrozil M3 (Benzoic Acid Metabolite) diffusion extracellular to periplasm (GMFL_MIIItex)
   Gemfibrozil M3 (Benzoic Acid Metabolite) [extracellular space] ⇌ Gemfibrozil M3 (Benzoic Acid Metabolite) [periplasm]

595. M2 Glucuronide diffusion extracellular to periplasm (GMFL_MII_GLCtex)
   M2 Glucuronide [extracellular space] ⇌ M2 Glucuronide [periplasm]

596. Glucuronate transport in via proton symport M2 Glucuronide, periplasmatic (GMFL_MII_GLCt2pp)
   M2 Glucuronide [periplasm] + H+ [periplasm] → M2 Glucuronide [cytosol] + H+ [cytosol]

597. beta-glucuronidase reaction product export Gemfibrozil M2 (Benzyl Alcohol Metabolite), periplasmatic (GMFL_MIItepp)
   Gemfibrozil M2 (Benzyl Alcohol Metabolite) [cytosol] → Gemfibrozil M2 (Benzyl Alcohol Metabolite) [periplasm]

598. Gemfibrozil M2 (Benzyl Alcohol Metabolite) diffusion extracellular to periplasm (GMFL_MIItex)
   Gemfibrozil M2 (Benzyl Alcohol Metabolite) [extracellular space] ⇌ Gemfibrozil M2 (Benzyl Alcohol Metabolite) [periplasm]

599. M1 Glucuronide diffusion extracellular to periplasm (GMFL_MI_GLCtex)
   M1 Glucuronide [extracellular space] ⇌ M1 Glucuronide [periplasm]

600. Glucuronate transport in via proton symport M1 Glucuronide, periplasmatic (GMFL_MI_GLCt2pp)
   M1 Glucuronide [periplasm] + H+ [periplasm] → M1 Glucuronide [cytosol] + H+ [cytosol]

601. beta-glucuronidase reaction product export Gemfibrozil M1 (4-Ring Hydroxylated Metabolite), periplasmatic (GMFL_MItepp)
   Gemfibrozil M1 (4-Ring Hydroxylated Metabolite) [cytosol] → Gemfibrozil M1 (4-Ring Hydroxylated Metabolite) [periplasm]

602. Gemfibrozil M1 (4-Ring Hydroxylated Metabolite) diffusion extracellular to periplasm (GMFL_MItex)
   Gemfibrozil M1 (4-Ring Hydroxylated Metabolite) [extracellular space] ⇌ Gemfibrozil M1 (4-Ring Hydroxylated Metabolite) [periplasm]

603. beta-glucuronidase reaction product export Gemfibrozil, periplasmatic (GMFLtepp)
   Gemfibrozil [cytosol] → Gemfibrozil [periplasm]

604. Gemfibrozil diffusion extracellular to periplasm (GMFLtex)
   Gemfibrozil [extracellular space] ⇌ Gemfibrozil [periplasm]

605. Guanosine diffusion extracellular to periplasm (GSNtex)
   Guanosine [extracellular space] ⇌ Guanosine [periplasm]

606. Guanosine Transport in via Proton Symport Reversible, periplasmatic (GSNt2rpp)
   Guanosine [periplasm] + H+ [periplasm] ⇌ Guanosine [cytosol] + H+ [cytosol]

607. glucuronide-thiomethyl-acetaminophen conjugate diffusion extracellular to periplasm (GTACMPtex)
   glucuronide-thiomethyl-acetaminophen conjugate [extracellular space] ⇌ glucuronide-thiomethyl-acetaminophen conjugate [periplasm]

608. Glucuronate transport in via proton symport glucuronide-thiomethyl-acetaminophen conjugate, periplasmatic (GTACMPt2pp)
   glucuronide-thiomethyl-acetaminophen conjugate [periplasm] + H+ [periplasm] → glucuronide-thiomethyl-acetaminophen conjugate [cytosol] + H+ [cytosol]

609. Water diffusion extracellular to periplasm (H2Otex)
   H2O [extracellular space] ⇌ H2O [periplasm]

610. H2O Transport via Diffusion, periplasmatic (H2Otpp)
   H2O [periplasm] ⇌ H2O [cytosol]

611. hydrogen transport, periplasmatic (H2tdpp)
   Hydrogen [cytosol] ⇌ Hydrogen [periplasm]

612. Hydrogen diffusion extracellular to periplasm (H2tex)
   Hydrogen [extracellular space] ⇌ Hydrogen [periplasm]

613. Hexadecanoate (n-C16:0) diffusion extracellular to periplasm (HDCAtex)
   Hexadecanoate (n-C16:0) [extracellular space] ⇌ Hexadecanoate (n-C16:0) [periplasm]

614. Hexadecanoate transport via proton symport, periplasmatic (HDCAt2pp)
   H+ [periplasm] + Hexadecanoate (n-C16:0) [periplasm] → H+ [cytosol] + Hexadecanoate (n-C16:0) [cytosol]

615. hexanesulfonate diffusion extracellular to periplasm (HEXStex)
   hexanesulfonate [extracellular space] ⇌ hexanesulfonate [periplasm]

616. hexanesulfonate transport via ABC system, periplasmatic (HEXSabcpp)
   ATP [cytosol] + H2O [cytosol] + hexanesulfonate [periplasm] → ADP [cytosol] + H+ [cytosol] + hexanesulfonate [cytosol] + phosphate [cytosol]

617. Mercury (Hg+2) ABC transporter, periplasmatic (HG2abcpp)
   ATP [cytosol] + H2O [cytosol] + Hg2+ [cytosol] → ADP [cytosol] + H+ [cytosol] + Hg2+ [periplasm] + phosphate [cytosol]

618. Hg2+ diffusion extracellular to periplasm (HG2tex)
   Hg2+ [extracellular space] ⇌ Hg2+ [periplasm]

619. L-histidine diffusion extracellular to periplasm (HIS_Ltex)
   L-histidine [extracellular space] ⇌ L-histidine [periplasm]

620. Transport of L-Histidine by Y+ Transporter, periplasmatic (HISCAT1pp)
   L-histidine [cytosol] ⇌ L-histidine [periplasm]

621. L-histidine transport via ABC system, periplasmatic (HISabcpp), EC 3.6.3.21
   ATP [cytosol] + H2O [cytosol] + L-histidine [periplasm] → ADP [cytosol] + H+ [cytosol] + L-histidine [cytosol] + phosphate [cytosol]

622. L histidine transport in via proton symport, periplasmatic (HISt2pp)
   H+ [periplasm] + L-histidine [periplasm] → H+ [cytosol] + L-histidine [cytosol]

623. Hesperetin 3,7-Diglucuronide diffusion extracellular to periplasm (HST_37_DIGLCtex)
   Hesperetin 3,7-Diglucuronide [extracellular space] ⇌ Hesperetin 3,7-Diglucuronide [periplasm]

624. Glucuronate transport in via proton symport Hesperetin 3 7-Diglucuronide, periplasmatic (HST_37_DIGLCt2pp)
   H+ [periplasm] + Hesperetin 3,7-Diglucuronide [periplasm] → H+ [cytosol] + Hesperetin 3,7-Diglucuronide [cytosol]

625. Hesperetin 3-O-Glucuronide 7-Sulfate diffusion extracellular to periplasm (HST_3GLC_7Stex)
   Hesperetin 3-O-Glucuronide 7-Sulfate [extracellular space] ⇌ Hesperetin 3-O-Glucuronide 7-Sulfate [periplasm]

626. Glucuronate transport in via proton symport Hesperetin 3-O-Glucuronide 7-Sulfate, periplasmatic (HST_3GLC_7St2pp)
   H+ [periplasm] + Hesperetin 3-O-Glucuronide 7-Sulfate [periplasm] → H+ [cytosol] + Hesperetin 3-O-Glucuronide 7-Sulfate [cytosol]

627. Hesperetin 3-O-Glucuronide (Aglycone Of Hesperidin) diffusion extracellular to periplasm (HST_3_GLCtex)
   Hesperetin 3-O-Glucuronide (Aglycone Of Hesperidin) [extracellular space] ⇌ Hesperetin 3-O-Glucuronide (Aglycone Of Hesperidin) [periplasm]

628. Glucuronate transport in via proton symport Hesperetin 3-O-Glucuronide (Aglycone Of Hesperidin), periplasmatic (HST_3_GLCt2pp)
   H+ [periplasm] + Hesperetin 3-O-Glucuronide (Aglycone Of Hesperidin) [periplasm] → H+ [cytosol] + Hesperetin 3-O-Glucuronide (Aglycone Of Hesperidin) [cytosol]

629. beta-glucuronidase reaction product export Hesperetin 3-O-Glucuronide (Aglycone Of Hesperidin), periplasmatic (HST_3_GLCtepp)
   Hesperetin 3-O-Glucuronide (Aglycone Of Hesperidin) [cytosol] → Hesperetin 3-O-Glucuronide (Aglycone Of Hesperidin) [periplasm]

630. beta-glucuronidase reaction product export Hesperetin 3-O-Sulfate, periplasmatic (HST_3_Stepp)
   Hesperetin 3-O-Sulfate [cytosol] → Hesperetin 3-O-Sulfate [periplasm]

631. Hesperetin 3-O-Sulfate diffusion extracellular to periplasm (HST_3_Stex)
   Hesperetin 3-O-Sulfate [extracellular space] ⇌ Hesperetin 3-O-Sulfate [periplasm]

632. Hesperetin 7-O-Glucuronide 3-Sulfate diffusion extracellular to periplasm (HST_7GLC_3Stex)
   Hesperetin 7-O-Glucuronide 3-Sulfate [extracellular space] ⇌ Hesperetin 7-O-Glucuronide 3-Sulfate [periplasm]

633. Glucuronate transport in via proton symport Hesperetin 7-O-Glucuronide 3-Sulfate, periplasmatic (HST_7GLC_3St2pp)
   H+ [periplasm] + Hesperetin 7-O-Glucuronide 3-Sulfate [periplasm] → H+ [cytosol] + Hesperetin 7-O-Glucuronide 3-Sulfate [cytosol]

634. Hesperetin 7-O-Glucuronide (Aglycone Of Hesperidin) diffusion extracellular to periplasm (HST_7_GLCtex)
   Hesperetin 7-O-Glucuronide (Aglycone Of Hesperidin) [extracellular space] ⇌ Hesperetin 7-O-Glucuronide (Aglycone Of Hesperidin) [periplasm]

635. Glucuronate transport in via proton symport Hesperetin 7-O-Glucuronide (Aglycone Of Hesperidin), periplasmatic (HST_7_GLCt2pp)
   H+ [periplasm] + Hesperetin 7-O-Glucuronide (Aglycone Of Hesperidin) [periplasm] → H+ [cytosol] + Hesperetin 7-O-Glucuronide (Aglycone Of Hesperidin) [cytosol]

636. beta-glucuronidase reaction product export Hesperetin 7-O-Glucuronide (Aglycone Of Hesperidin), periplasmatic (HST_7_GLCtepp)
   Hesperetin 7-O-Glucuronide (Aglycone Of Hesperidin) [cytosol] → Hesperetin 7-O-Glucuronide (Aglycone Of Hesperidin) [periplasm]

637. beta-glucuronidase reaction product export Hesperetin 7-O-Sulfate, periplasmatic (HST_7_Stepp)
   Hesperetin 7-O-Sulfate [cytosol] → Hesperetin 7-O-Sulfate [periplasm]

638. Hesperetin 7-O-Sulfate diffusion extracellular to periplasm (HST_7_Stex)
   Hesperetin 7-O-Sulfate [extracellular space] ⇌ Hesperetin 7-O-Sulfate [periplasm]

639. beta-glucuronidase reaction product export Hesperetin, periplasmatic (HSTtepp)
   Hesperetin [cytosol] → Hesperetin [periplasm]

640. Hesperetin diffusion extracellular to periplasm (HSTtex)
   Hesperetin [extracellular space] ⇌ Hesperetin [periplasm]

641. Hypoxanthine diffusion extracellular to periplasm (HXANtex)
   Hypoxanthine [extracellular space] ⇌ Hypoxanthine [periplasm]

642. Hypoxanthine transport irreversible, periplasmatic (HYXNtipp)
   Hypoxanthine [periplasm] → Hypoxanthine [cytosol]

643. proton diffusion extracellular to periplasm (Htex)
   H+ [extracellular space] ⇌ H+ [periplasm]

644. ibuprofen acyl glucuronide diffusion extracellular to periplasm (IBUPGLUCtex)
   ibuprofen acyl glucuronide [extracellular space] ⇌ ibuprofen acyl glucuronide [periplasm]

645. Glucuronate transport in via proton symport ibuprofen acyl glucuronide, periplasmatic (IBUPGLUCt2pp)
   H+ [periplasm] + ibuprofen acyl glucuronide [periplasm] → H+ [cytosol] + ibuprofen acyl glucuronide [cytosol]

646. beta-glucuronidase reaction product export ibuprofen-S, periplasmatic (IBUP_Stepp)
   ibuprofen-S [cytosol] → ibuprofen-S [periplasm]

647. ibuprofen-S diffusion extracellular to periplasm (IBUP_Stex)
   ibuprofen-S [extracellular space] ⇌ ibuprofen-S [periplasm]

648. L-Idonate diffusion extracellular to periplasm (IDON_Ltex)
   L-Idonate [extracellular space] ⇌ L-Idonate [periplasm]

649. L-idonate transport via proton symport, reversible, periplasmatic (IDONt2rpp), EC 3.6.3
   H+ [periplasm] + L-Idonate [periplasm] ⇌ H+ [cytosol] + L-Idonate [cytosol]

650. L-isoleucine diffusion extracellular to periplasm (ILE_Ltex)
   L-isoleucine [extracellular space] ⇌ L-isoleucine [periplasm]

651. L-isoleucine transport via ABC system, periplasmatic (ILEabcpp)
   ATP [cytosol] + H2O [cytosol] + L-isoleucine [periplasm] → ADP [cytosol] + H+ [cytosol] + L-isoleucine [cytosol] + phosphate [cytosol]

652. L-isoleucine reversible transport via proton symport, periplasmatic (ILEt2rpp)
   H+ [periplasm] + L-isoleucine [periplasm] ⇌ H+ [cytosol] + L-isoleucine [cytosol]

653. Indomethacin Glucuronide diffusion extracellular to periplasm (IMN_GLCtex)
   Indomethacin Glucuronide [extracellular space] ⇌ Indomethacin Glucuronide [periplasm]

654. Glucuronate transport in via proton symport Indomethacin Glucuronide, periplasmatic (IMN_GLCt2pp)
   H+ [periplasm] + Indomethacin Glucuronide [periplasm] → H+ [cytosol] + Indomethacin Glucuronide [cytosol]

655. beta-glucuronidase reaction product export Indomethacin, periplasmatic (IMNtepp)
   Indomethacin [cytosol] → Indomethacin [periplasm]

656. Indomethacin diffusion extracellular to periplasm (IMNtex)
   Indomethacin [extracellular space] ⇌ Indomethacin [periplasm]

657. indole-3-acetate diffusion extracellular to periplasm (IND3ACtex)
   indole-3-acetate [extracellular space] ⇌ indole-3-acetate [periplasm]

658. Indole-3-acetate transport in via proton symport reversible, periplasmatic (IND3ACt2rpp)
   H+ [periplasm] + indole-3-acetate [periplasm] ⇌ H+ [cytosol] + indole-3-acetate [cytosol]

659. Indole diffusion extracellular to periplasm (INDOLEtex)
   Indole [extracellular space] ⇌ Indole [periplasm]

660. Indole transport via proton symport, reversible, periplasmatic (INDOLEt2rpp)
   H+ [periplasm] + Indole [periplasm] ⇌ H+ [cytosol] + Indole [cytosol]

661. Inosine diffusion extracellular to periplasm (INStex)
   Inosine [extracellular space] ⇌ Inosine [periplasm]

662. Inosine Transport in via Proton Symport, Reversible, periplasmatic (INSt2pp)
   H+ [periplasm] + Inosine [periplasm] ⇌ H+ [cytosol] + Inosine [cytosol]

663. Indanyl Glucuronide M1 diffusion extracellular to periplasm (INV_M1tex)
   Indanyl Glucuronide M1 [extracellular space] ⇌ Indanyl Glucuronide M1 [periplasm]

664. Glucuronate transport in via proton symport Indanyl Glucuronide M1, periplasmatic (INV_M1t2pp)
   H+ [periplasm] + Indanyl Glucuronide M1 [periplasm] → H+ [cytosol] + Indanyl Glucuronide M1 [cytosol]

665. beta-glucuronidase reaction product export Indinavir, periplasmatic (INVtepp)
   Indinavir [cytosol] → Indinavir [periplasm]

666. Indinavir diffusion extracellular to periplasm (INVtex)
   Indinavir [extracellular space] ⇌ Indinavir [periplasm]

667. Isethionic acid diffusion extracellular to periplasm (ISETACtex)
   Isethionic acid [extracellular space] ⇌ Isethionic acid [periplasm]

668. isethionate transport via ABC system, periplasmatic (ISETACabcpp)
   ATP [cytosol] + H2O [cytosol] + Isethionic acid [periplasm] → ADP [cytosol] + H+ [cytosol] + Isethionic acid [cytosol] + phosphate [cytosol]

669. Isoniazid diffusion extracellular to periplasm (ISNZDtex)
   Isoniazid [extracellular space] ⇌ Isoniazid [periplasm]

670. Isoniazid permease, periplasmatic (ISNZDppp)
   Isoniazid [periplasm] ⇌ Isoniazid [cytosol]

671. Isosorbide 5-Mononitrate 2-Beta-D-Glucuronide diffusion extracellular to periplasm (ISOSORBIDE_5MN_GLCtex)
   Isosorbide 5-Mononitrate 2-Beta-D-Glucuronide [extracellular space] ⇌ Isosorbide 5-Mononitrate 2-Beta-D-Glucuronide [periplasm]

672. Glucuronate transport in via proton symport Isosorbide 5-Mononitrate 2-Beta-D-Glucuronide, periplasmatic (ISOSORBIDE_5MN_GLCt2pp)
   H+ [periplasm] + Isosorbide 5-Mononitrate 2-Beta-D-Glucuronide [periplasm] → H+ [cytosol] + Isosorbide 5-Mononitrate 2-Beta-D-Glucuronide [cytosol]

673. beta-glucuronidase reaction product export Isosorbide 5-Mononitrate, periplasmatic (ISOSORBIDE_5MNtepp)
   Isosorbide 5-Mononitrate [cytosol] → Isosorbide 5-Mononitrate [periplasm]

674. Isosorbide 5-Mononitrate  diffusion extracellular to periplasm (ISOSORBIDE_5MNtex)
   Isosorbide 5-Mononitrate [extracellular space] ⇌ Isosorbide 5-Mononitrate [periplasm]

675. Ketoprofen Glucuronide diffusion extracellular to periplasm (KPROFEN_GLCtex)
   Ketoprofen Glucuronide [extracellular space] ⇌ Ketoprofen Glucuronide [periplasm]

676. Glucuronate transport in via proton symport Ketoprofen Glucuronide, periplasmatic (KPROFEN_GLCt2pp)
   H+ [periplasm] + Ketoprofen Glucuronide [periplasm] → H+ [cytosol] + Ketoprofen Glucuronide [cytosol]

677. beta-glucuronidase reaction product export Ketoprofen (2-(3-Benzoylphenyl)Propionic Acid), periplasmatic (KPROFENtepp)
   Ketoprofen (2-(3-Benzoylphenyl)Propionic Acid) [cytosol] → Ketoprofen (2-(3-Benzoylphenyl)Propionic Acid) [periplasm]

678. Ketoprofen (2-(3-Benzoylphenyl)Propionic Acid) diffusion extracellular to periplasm (KPROFENtex)
   Ketoprofen (2-(3-Benzoylphenyl)Propionic Acid) [extracellular space] ⇌ Ketoprofen (2-(3-Benzoylphenyl)Propionic Acid) [periplasm]

679. potassium diffusion extracellular to periplasm (Ktex)
   potassium [extracellular space] ⇌ potassium [periplasm]

680. potassium transport via uniport reversible (facilitated diffusion), periplasmatic (Kt1rpp)
   potassium [periplasm] ⇌ potassium [cytosol]

681. potassium proton antiporter irreversible, periplasmatic (Kt3pp)
   H+ [periplasm] + potassium [cytosol] → H+ [cytosol] + potassium [periplasm]

682. Lactulose diffusion extracellular to periplasm (LACTLtex)
   Lactulose [extracellular space] ⇌ Lactulose [periplasm]

683. Lactulose transport via proton symport, periplasmatic (LACTLtpp)
   H+ [periplasm] + Lactulose [periplasm] ⇌ H+ [cytosol] + Lactulose [cytosol]

684. D-lactate diffusion extracellular to periplasm (LAC_Dtex)
   D-lactate [extracellular space] ⇌ D-lactate [periplasm]

685. D-Lactate Transport via Proton Symport, periplasmatic (D_LACt2pp)
   H+ [periplasm] + D-lactate [periplasm] ⇌ H+ [cytosol] + D-lactate [cytosol]

686. L-lactate diffusion extracellular to periplasm (LAC_Ltex)
   L-lactate [extracellular space] ⇌ L-lactate [periplasm]

687. L-Lactate Reversible Transport via Proton Symport, periplasmatic (L_LACt2rpp)
   H+ [periplasm] + L-lactate [periplasm] ⇌ H+ [cytosol] + L-lactate [cytosol]

688. Lactose diffusion extracellular to periplasm (LCTStex)
   Lactose [extracellular space] ⇌ Lactose [periplasm]

689. lactose transport via ABC system (import), periplasmatic (LCTSabcpp)
   ATP [cytosol] + H2O [cytosol] + Lactose [periplasm] → ADP [cytosol] + H+ [cytosol] + Lactose [cytosol] + phosphate [cytosol]

690. Lactose transport via proton symport, periplasmatic (LCTStpp)
   H+ [periplasm] + Lactose [periplasm] ⇌ H+ [cytosol] + Lactose [cytosol]

691. L-cysteate(1-) diffusion extracellular to periplasm (LCYSTtex)
   L-cysteate(1-) [extracellular space] ⇌ L-cysteate(1-) [periplasm]

692. L-cysteate transport via ABC system, periplasmatic (LCYSTabcpp)
   L-cysteate(1-) [periplasm] + ATP [cytosol] + H2O [cytosol] → L-cysteate(1-) [cytosol] + ADP [cytosol] + H+ [cytosol] + phosphate [cytosol]

693. L-leucine diffusion extracellular to periplasm (LEU_Ltex)
   L-leucine [extracellular space] ⇌ L-leucine [periplasm]

694. L-leucine transport via ABC system, periplasmatic (LEUabcpp)
   ATP [cytosol] + H2O [cytosol] + L-leucine [periplasm] → ADP [cytosol] + H+ [cytosol] + L-leucine [cytosol] + phosphate [cytosol]

695. L-leucine reversible transport via proton symport, periplasmatic (LEUt2rpp)
   H+ [periplasm] + L-leucine [periplasm] ⇌ H+ [cytosol] + L-leucine [cytosol]

696. beta-glucuronidase reaction product export Losartan-E3174/ losartan-M6, periplasmatic (LST4EXPtepp)
   Losartan-E3174/ losartan-M6 [cytosol] → Losartan-E3174/ losartan-M6 [periplasm]

697. Losartan-E3174/ losartan-M6 diffusion extracellular to periplasm (LST4EXPtex)
   Losartan-E3174/ losartan-M6 [extracellular space] ⇌ Losartan-E3174/ losartan-M6 [periplasm]

698. Losartan-N1-glucuronide diffusion extracellular to periplasm (LSTN1GLUCtex)
   Losartan-N1-glucuronide [extracellular space] ⇌ Losartan-N1-glucuronide [periplasm]

699. Glucuronate transport in via proton symport Losartan-N1-glucuronide, periplasmatic (LSTN1GLUCt2pp)
   H+ [periplasm] + Losartan-N1-glucuronide [periplasm] → H+ [cytosol] + Losartan-N1-glucuronide [cytosol]

700. Losartan-M4 (glucuronide derivative) diffusion extracellular to periplasm (LSTNM4tex)
   Losartan-M4 (glucuronide derivative) [extracellular space] ⇌ Losartan-M4 (glucuronide derivative) [periplasm]

701. Glucuronate transport in via proton symport Losartan-M4 (glucuronide derivative), periplasmatic (LSTNM4t2pp)
   H+ [periplasm] + Losartan-M4 (glucuronide derivative) [periplasm] → H+ [cytosol] + Losartan-M4 (glucuronide derivative) [cytosol]

702. Losartan-N2-glucuronide / Losartan-M7 diffusion extracellular to periplasm (LSTNM7tex)
   Losartan-N2-glucuronide / Losartan-M7 [extracellular space] ⇌ Losartan-N2-glucuronide / Losartan-M7 [periplasm]

703. Glucuronate transport in via proton symport Losartan-N2-glucuronide / Losartan-M7, periplasmatic (LSTNM7t2pp)
   H+ [periplasm] + Losartan-N2-glucuronide / Losartan-M7 [periplasm] → H+ [cytosol] + Losartan-N2-glucuronide / Losartan-M7 [cytosol]

704. beta-glucuronidase reaction product export Losartan, periplasmatic (LSTNtepp)
   Losartan [cytosol] → Losartan [periplasm]

705. Losartan diffusion extracellular to periplasm (LSTNtex)
   Losartan [extracellular space] ⇌ Losartan [periplasm]

706. Glycodeoxycholic Acid diffusion extracellular to periplasm (M01989tex)
   Glycodeoxycholic Acid [extracellular space] ⇌ Glycodeoxycholic Acid [periplasm]

707. Maltohexaose diffusion extracellular to periplasm (MALTHXtex)
   Maltohexaose [extracellular space] ⇌ Maltohexaose [periplasm]

708. maltohexaose transport via ABC system, periplasmatic (MALTHXabcpp)
   ATP [cytosol] + H2O [cytosol] + Maltohexaose [periplasm] → ADP [cytosol] + H+ [cytosol] + Maltohexaose [cytosol] + phosphate [cytosol]

709. maltotriose diffusion extracellular to periplasm (MALTTRtex)
   maltotriose [extracellular space] ⇌ maltotriose [periplasm]

710. Maltotriose transport via ABC system, periplasmatic (MALTTRabcpp), EC 3.6.3
   ATP [cytosol] + H2O [cytosol] + maltotriose [periplasm] → ADP [cytosol] + H+ [cytosol] + maltotriose [cytosol] + phosphate [cytosol]

711. Maltose diffusion extracellular to periplasm (MALTtex)
   Maltose [extracellular space] ⇌ Maltose [periplasm]

712. maltose transport via ABC system, periplasmatic (MALTabcpp), EC 3.6.3.19
   ATP [cytosol] + H2O [cytosol] + Maltose [periplasm] → ADP [cytosol] + H+ [cytosol] + Maltose [cytosol] + phosphate [cytosol]

713. maltose transport via PEP:Pyr PTS, periplasmatic (MALTptspp)
   Maltose [periplasm] + Phosphoenolpyruvate [cytosol] → Maltose 6-phosphate [cytosol] + Pyruvate [cytosol]

714. (S)-malate(2-) diffusion extracellular to periplasm (MAL_Ltex)
   L-malate [extracellular space] ⇌ L-malate [periplasm]

715. Malate transport via proton symport (2 H), periplasmatic (MALt2_2pp)
   2 H+ [periplasm] + L-malate [periplasm] → 2 H+ [cytosol] + L-malate [cytosol]

716. L-malate reversible transport via proton symport, periplasmatic (MALt2rpp)
   H+ [periplasm] + L-malate [periplasm] ⇌ H+ [cytosol] + L-malate [cytosol]

717. D-Mannose 6-phosphate diffusion extracellular to periplasm (MAN6Ptex)
   D-Mannose 6-phosphate [extracellular space] ⇌ D-Mannose 6-phosphate [periplasm]

718. Mannose-6-phosphate transport via phosphate antiport, periplasmatic (MAN6Pt6_2pp)
   D-Mannose 6-phosphate [periplasm] + 2 phosphate [cytosol] → D-Mannose 6-phosphate [cytosol] + 2 phosphate [periplasm]

719. mannotriose (beta-1,4) diffusion extracellular to periplasm (MANTRtex)
   mannotriose (beta-1,4) [extracellular space] ⇌ mannotriose (beta-1,4) [periplasm]

720. mannotriose transport via ABC transporter, periplasmatic (MANTRabcpp)
   ATP [cytosol] + H2O [cytosol] + mannotriose (beta-1,4) [periplasm] → ADP [cytosol] + H+ [cytosol] + mannotriose (beta-1,4) [cytosol] + phosphate [cytosol]

721. D-Mannose diffusion extracellular to periplasm (MANtex)
   D-Mannose [extracellular space] ⇌ D-Mannose [periplasm]

722. mannose transport via ABC transporter, periplasmatic (MANabcpp)
   ATP [cytosol] + H2O [cytosol] + D-Mannose [periplasm] → ADP [cytosol] + H+ [cytosol] + D-Mannose [cytosol] + phosphate [cytosol]

723. D-mannose transport via PEP:Pyr PTS, periplasmatic (MANptspp)
   D-Mannose [periplasm] + Phosphoenolpyruvate [cytosol] → D-Mannose 6-phosphate [cytosol] + Pyruvate [cytosol]

724. Midazolam-Glucuronide diffusion extracellular to periplasm (MDZGLCtex)
   Midazolam-Glucuronide [extracellular space] ⇌ Midazolam-Glucuronide [periplasm]

725. Glucuronate transport in via proton symport Midazolam-glucuronide, periplasmatic (MDZGLCt2pp)
   H+ [periplasm] + Midazolam-Glucuronide [periplasm] → H+ [cytosol] + Midazolam-Glucuronide [cytosol]

726. Midazolam Glucuronide diffusion extracellular to periplasm (MDZ_GLCtex)
   Midazolam Glucuronide [extracellular space] ⇌ Midazolam Glucuronide [periplasm]

727. Glucuronate transport in via proton symport Midazolam Glucuronide, periplasmatic (MDZ_GLCt2pp)
   H+ [periplasm] + Midazolam Glucuronide [periplasm] → H+ [cytosol] + Midazolam Glucuronide [cytosol]

728. beta-glucuronidase reaction product export Midazolam, periplasmatic (MDZtepp)
   Midazolam [cytosol] → Midazolam [periplasm]

729. Midazolam diffusion extracellular to periplasm (MDZtex)
   Midazolam [extracellular space] ⇌ Midazolam [periplasm]

730. methanol diffusion extracellular to periplasm (MEOHtex)
   methanol [extracellular space] ⇌ methanol [periplasm]

731. Methanol Diffusion, periplasmatic (MEOHt2pp)
   methanol [periplasm] ⇌ methanol [cytosol]

732. L-methionyl-L-alanine diffusion extracellular to periplasm (METALAtex)
   L-methionyl-L-alanine [extracellular space] ⇌ L-methionyl-L-alanine [periplasm]

733. L-methionyl-L-alanine transport via ABC system, periplasmatic (METALAabcpp)
   ATP [cytosol] + H2O [cytosol] + L-methionyl-L-alanine [periplasm] → ADP [cytosol] + H+ [cytosol] + L-methionyl-L-alanine [cytosol] + phosphate [cytosol]

734. L-methionine-R-sulfoxide diffusion extracellular to periplasm (METSOX_R_Ltex)
   L-methionine-R-sulfoxide [extracellular space] ⇌ L-methionine-R-sulfoxide [periplasm]

735. L-methionine R-oxide transport via ABC system, periplasmatic (METSOX2abcpp)
   ATP [cytosol] + H2O [cytosol] + L-methionine-R-sulfoxide [periplasm] → ADP [cytosol] + H+ [cytosol] + L-methionine-R-sulfoxide [cytosol] + phosphate [cytosol]

736. L-Methionine Sulfoxide diffusion extracellular to periplasm (METSOX_S_Ltex)
   L-Methionine Sulfoxide [extracellular space] ⇌ L-Methionine Sulfoxide [periplasm]

737. L-methionine S-oxide transport via ABC system, periplasmatic (METSOX1abcpp)
   ATP [cytosol] + H2O [cytosol] + L-Methionine Sulfoxide [periplasm] → ADP [cytosol] + H+ [cytosol] + L-Methionine Sulfoxide [cytosol] + phosphate [cytosol]

738. D-Methionine diffusion extracellular to periplasm (MET_Dtex)
   D-Methionine [extracellular space] ⇌ D-Methionine [periplasm]

739. D-methionine transport via ABC system, periplasmatic (METDabcpp)
   ATP [cytosol] + H2O [cytosol] + D-Methionine [periplasm] → ADP [cytosol] + H+ [cytosol] + D-Methionine [cytosol] + phosphate [cytosol]

740. L-methionine diffusion extracellular to periplasm (MET_Ltex)
   L-methionine [extracellular space] ⇌ L-methionine [periplasm]

741. magnesium diffusion extracellular to periplasm (MG2tex)
   magnesium [extracellular space] ⇌ magnesium [periplasm]

742. magnesium transport via ABC system, periplasmatic (MG2abcpp)
   ATP [cytosol] + H2O [cytosol] + magnesium [periplasm] → ADP [cytosol] + H+ [cytosol] + magnesium [cytosol] + phosphate [cytosol]

743. magnesium transport in/out via permease (no H+), periplasmatic (MGt5pp)
   magnesium [cytosol] ⇌ magnesium [periplasm]

744. Misonidazole Glucuronide diffusion extracellular to periplasm (MISO_GLCtex)
   Misonidazole Glucuronide [extracellular space] ⇌ Misonidazole Glucuronide [periplasm]

745. Glucuronate transport in via proton symport Misonidazole Glucuronide, periplasmatic (MISO_GLCt2pp)
   H+ [periplasm] + Misonidazole Glucuronide [periplasm] → H+ [cytosol] + Misonidazole Glucuronide [cytosol]

746. beta-glucuronidase reaction product export Misonidazole, periplasmatic (MISOtepp)
   Misonidazole [cytosol] → Misonidazole [periplasm]

747. Misonidazole diffusion extracellular to periplasm (MISOtex)
   Misonidazole [extracellular space] ⇌ Misonidazole [periplasm]

748. Menaquinone Secretion/ Uptake (Menaquinone 8), periplasmatic (MK8tpp)
   Menaquinone 8 [cytosol] ⇌ Menaquinone 8 [periplasm]

749. Menaquinone 8 diffusion extracellular to periplasm (MQN8tex)
   Menaquinone 8 [extracellular space] ⇌ Menaquinone 8 [periplasm]

750. Mn2+ diffusion extracellular to periplasm (MN2tex)
   Mn2+ [extracellular space] ⇌ Mn2+ [periplasm]

751. manganese transport via ABC system, periplasmatic (MNabcpp)
   ATP [cytosol] + H2O [cytosol] + Mn2+ [periplasm] → ADP [cytosol] + H+ [cytosol] + Mn2+ [cytosol] + phosphate [cytosol]

752. manganese transport in via proton symport, periplasmatic (MNt2pp)
   H+ [periplasm] + Mn2+ [periplasm] → H+ [cytosol] + Mn2+ [cytosol]

753. D-Mannitol diffusion extracellular to periplasm (MNLtex)
   D-Mannitol [extracellular space] ⇌ D-Mannitol [periplasm]

754. mannitol transport via PEP:Pyr PTS, periplasmatic (MNLptspp)
   D-Mannitol [periplasm] + Phosphoenolpyruvate [cytosol] → D-Mannitol 1-phosphate [cytosol] + Pyruvate [cytosol]

755. 3-(n-Morpholino)Propanesulfonic Acid diffusion extracellular to periplasm (MOPStex)
   3-(n-Morpholino)Propanesulfonic Acid [extracellular space] ⇌ 3-(n-Morpholino)Propanesulfonic Acid [periplasm]

756. MOPS transport via ABC system, periplasmatic (MOPSabcpp)
   ATP [cytosol] + H2O [cytosol] + 3-(n-Morpholino)Propanesulfonic Acid [periplasm] → ADP [cytosol] + H+ [cytosol] + 3-(n-Morpholino)Propanesulfonic Acid [cytosol] + phosphate [cytosol]